AGORA2 Anaerococcus prevotii DSM 20548: Vitamin B2 metabolism
Organism: Anaerococcus prevotii DSM 20548
11 reactions and 8 genes.

- D-ribulose 5-phosphate(2-) → 3,4-dihydroxy-2-butanone 4-phosphate + Formate + H+ in the cytosol. 3,4-Dihydroxy-2-butanone-4-phosphate synthase (EC 4.1.99.12), encoded by 525919.6.1272_6.peg. MetaNetX MNXR26412.
- 4-(1-D-Ribitylamino)-5-aminouracil + 3,4-dihydroxy-2-butanone 4-phosphate → 6,7-Dimethyl-8-(1-D-ribityl)lumazine + 2 H2O + phosphate in the cytosol. riboflavin synthase (EC 2.5.1.9), encoded by 525919.6.1271_8.peg. MetaNetX MNXR82301.
- 2 6,7-Dimethyl-8-(1-D-ribityl)lumazine → 4-(1-D-Ribitylamino)-5-aminouracil + Riboflavin in the cytosol. riboflavin synthase (EC 2.5.1.9), encoded by 525919.6.1273_10.peg. MetaNetX MNXR84099.
- ATP + Riboflavin → ADP + FMN + H+ in the cytosol. Riboflavin Kinase (EC 2.7.1.26), encoded by 525919.6.728_19_17.peg. KEGG R00549; MetaNetX MNXR103429.
- ATP + FMN + H+ → FAD + Diphosphate in the cytosol. FMN Adenylyltransferase (EC 2.7.7.2), encoded by 525919.6.728_19_17.peg. Rhea 17240; KEGG R00161; MetaNetX MNXR95501.
- GTP + 3 H2O → 2,5-Diamino-6-hydroxy-4-(5-phosphoribosylamino)-pyrimidine + Formate + 2 H+ + Diphosphate in the cytosol. GTP cyclohydrolase II (EC 3.5.4.25), encoded by 525919.6.1272_6.peg. MetaNetX MNXR2835.
- 2,5-Diamino-6-hydroxy-4-(5-phosphoribosylamino)-pyrimidine + H2O + H+ → 5-Amino-6-(5-phosphoribosylamino)uracil + Ammonium in the cytosol. diaminohydroxyphosphoribosylaminopyrimidine deaminase (EC 3.5.4.26), encoded by g.2043.peg.994 and g.2043.peg.994. MetaNetX MNXR82287.
- 5-Amino-6-(5-phosphoribosylamino)uracil + H+ + NADPH → 5-Amino-6-(5-phosphoribitylamino)uracil + NADP+ in the cytosol. 5-amino-6-(5-phosphoribosylamino)uracil reductase (EC 1.1.1.193), encoded by 525919.6.1274_2_5.peg. MetaNetX MNXR745.
- GTP + 3 H2O → 2,5-Diamino-6-(ribosylamino)-4-(3H)-pyrimidinone 5-phosphate + Formate + 2 H+ + Diphosphate in the cytosol. GTP cyclohydrolase II (25drapp) (EC 3.5.4.25), encoded by 525919.4.peg.1635.
- 2,5-Diamino-6-(ribosylamino)-4-(3H)-pyrimidinone 5-phosphate + H2O + H+ → 5-Amino-6-(5-phosphoribosylamino)uracil + Ammonium in the cytosol. diaminohydroxyphosphoribosylaminopryrimidine deaminase (25drapp) (EC 3.5.4.26), encoded by 525919.6.1274_2_5.peg.
- ATP + GTP → AMP + Guanosine 3-diphosphate 5-triphosphate + H+ in the cytosol. GTP diphosphokinase (EC 2.7.6.5), encoded by g.2043.peg.649. MetaNetX MNXR69192.